868129.3 (emmamglass/bacterialvaginosis_interactions): Starch and sucrose metabolism
Organism: Prevotella bivia DSM 20514
3 reactions and 8 genes.
The model file names no subsystems; reactions are grouped by the subsystem or pathway that their identifiers have in BiGG, VMH, KEGG or MetaCyc, so a group may be only a fragment of its pathway.
The model names genes by KEGG entries, such as ttz:FHG85_03040. These are probably homologs, not this organism's own genes.

1. 1,4-alpha-D-Glucan:orthophosphate alpha-D-glucosyltransferase, EC 2.4.1.1
   Glucose-1-phosphate + Amylose ⇌ Starch + Phosphate  (cytosol)
   Genes: ttz:FHG85_03040 or pfus:ADJ77_05590 or pdn:HMPREF9137_0724 or pdn:HMPREF9137_0463

2. beta-D-Glucose 1-phosphate 1,6-phosphomutase, EC 5.4.2.6
   beta-D-Glucose 1-phosphate ⇌ beta-D-Glucose 6-phosphate  (cytosol)
   Genes: bzg:C4H11_02055 or pmz:HMPREF0659_A6043 or peo:AS203_06720

3. Udp-Glucuronate Decarboxylase, EC 4.1.1.35
   H+ + UDPglucuronate → UDP-xylose + CO2  (cytosol)
   Genes: pit:PIN17_A0152